L_lactis_NZ9000 (DriesClose/Validation-PaRMMoSaHN): detoxification of reactive carbonyls in chloroplasts
Organism: an organism or community that the file does not name
29 reactions and 6 genes.

1. Ethanol:NADP+ oxidoreductase (rxn00536_c0), EC 1.1.1.2
   NADP + Ethanol ⇌ H+ + NADPH + Acetaldehyde  (cytosol)
   Genes: KDHFCO_12640

2. Glycerol:NAD+ oxidoreductase (rxn00763_c0), EC 1.1.1.1
   NAD + Glycerol ⇌ H+ + NADH + D-Glyceraldehyde  (cytosol)
   Genes: KDHFCO_01455 or KDHFCO_01865 or KDHFCO_04990 or KDHFCO_06540 or KDHFCO_10675 or KDHFCO_12640

3. Glycerol:NADP+ oxidoreductase (rxn00765_c0), EC 1.1.1.21, 1.1.1.139
   NADP + Glycerol ⇌ H+ + NADPH + D-Glyceraldehyde  (cytosol)
   Genes: KDHFCO_01455 or KDHFCO_01865 or KDHFCO_06540 or KDHFCO_10675 or KDHFCO_12640

4. Xylitol:NADP+ oxidoreductase (rxn01043_c0), EC 1.1.1.21, 1.1.1.139
   NADP + Xylitol ⇌ H+ + NADPH + Xylose  (cytosol)
   Genes: KDHFCO_01455 or KDHFCO_01865 or KDHFCO_06540 or KDHFCO_10675

5. L-Arabitol:NAD+ 1-oxidoreductase (rxn01290_c0), EC 1.1.1.21, 1.1.1.139
   NAD + L-Lyxitol ⇌ H+ + NADH + L-Arabinose  (cytosol)
   Genes: KDHFCO_01455 or KDHFCO_01865 or KDHFCO_06540 or KDHFCO_10675

6. L-Arabitol:NADP+ 1-oxidoreductase (rxn01291_c0), EC 1.1.1.21, 1.1.1.139
   NADP + L-Lyxitol ⇌ H+ + NADPH + L-Arabinose  (cytosol)
   Genes: KDHFCO_01455 or KDHFCO_01865 or KDHFCO_06540 or KDHFCO_10675

7. D-Glucitol:NADP+ 1-oxidoreductase (rxn01310_c0), EC 1.1.1.21, 1.1.1.139
   NADP + Sorbitol ⇌ H+ + D-Glucose + NADPH  (cytosol)
   Genes: KDHFCO_01455 or KDHFCO_01865 or KDHFCO_06540 or KDHFCO_10675

8. Propane-1,2-diol:NAD+ 1-oxidoreductase (rxn01879_c0), EC 1.1.1.21, 1.1.1.139
   NADP + 1,2-Propanediol ⇌ H+ + NADPH + Lactaldehyde  (cytosol)
   Genes: KDHFCO_01455 or KDHFCO_01865 or KDHFCO_06540 or KDHFCO_10675

9. Lactaldehyde:NAD+ 1-oxidoreductase (rxn01835_c0), EC 1.1.1.21, 1.1.1.139
   NAD + Lactaldehyde ⇌ H+ + NADH + 2-Oxopropanal  (cytosol)
   Genes: KDHFCO_01455 or KDHFCO_01865 or KDHFCO_06540 or KDHFCO_10675

10. (R)-Lactaldehyde:NAD+ oxidoreductase (rxn01831_c0), EC 1.1.1.21, 1.1.1.139
   NAD + D-Lactaldehyde ⇌ H+ + NADH + 2-Oxopropanal  (cytosol)
   Genes: KDHFCO_01455 or KDHFCO_01865 or KDHFCO_06540 or KDHFCO_10675

11. Lactaldehyde:NAD+ 1-oxidoreductase (rxn15341_c0), EC 1.1.1.21, 1.1.1.139
   NAD + L-Lactaldehyde ⇌ H+ + NADH + 2-Oxopropanal  (cytosol)
   Genes: KDHFCO_01455 or KDHFCO_01865 or KDHFCO_06540 or KDHFCO_10675

12. indole-3-ethanol:NADP+ oxidoreductase (rxn01939_c0), EC 1.1.1.2
   NADP + Tryptophol ⇌ H+ + NADPH + Indoleacetaldehyde  (cytosol)
   Genes: KDHFCO_12640

13. 6-Hydroxyhexanoate:NADP+ oxidoreductase (rxn03546_c0), EC 1.1.1.2
   NADP + 6-Hydroxyhexanoate ⇌ H+ + NADPH + 6-Oxohexanoate  (cytosol)
   Genes: KDHFCO_12640

14. Alditol:NAD+ 1-oxidoreductase (rxn06252_c0), EC 1.1.1.21, 1.1.1.139
   NAD + Alditol ⇌ H+ + NADH + Aldose  (cytosol)
   Genes: KDHFCO_01455 or KDHFCO_01865 or KDHFCO_06540 or KDHFCO_10675

15. Alditol:NADP+ 1-oxidoreductase (rxn06253_c0), EC 1.1.1.21, 1.1.1.139
   NADP + Alditol ⇌ H+ + NADPH + Aldose  (cytosol)
   Genes: KDHFCO_01455 or KDHFCO_01865 or KDHFCO_06540 or KDHFCO_10675

16. galactitol:NAD+ 1-oxidoreductase (rxn11551_c0), EC 1.1.1.21, 1.1.1.139
   H+ + NADH + Galactose ⇌ NAD + Dulcose  (cytosol)
   Genes: KDHFCO_01455 or KDHFCO_01865 or KDHFCO_06540 or KDHFCO_10675

17. galactitol:NADP+ 1-oxidoreductase (rxn11552_c0), EC 1.1.1.21, 1.1.1.139
   H+ + NADPH + Galactose ⇌ NADP + Dulcose  (cytosol)
   Genes: KDHFCO_01455 or KDHFCO_01865 or KDHFCO_06540 or KDHFCO_10675

18. galactitol:NAD+ 1-oxidoreductase (rxn15122_c0), EC 1.1.1.21, 1.1.1.139
   H+ + NADH + beta D-Galactose ⇌ NAD + Dulcose  (cytosol)
   Genes: KDHFCO_01455 or KDHFCO_01865 or KDHFCO_06540 or KDHFCO_10675

19. galactitol:NAD+ 1-oxidoreductase (rxn15123_c0), EC 1.1.1.21, 1.1.1.139
   H+ + NADH + alpha-D-Galactose ⇌ NAD + Dulcose  (cytosol)
   Genes: KDHFCO_01455 or KDHFCO_01865 or KDHFCO_06540 or KDHFCO_10675

20. galactitol:NADP+ 1-oxidoreductase (rxn15126_c0), EC 1.1.1.21, 1.1.1.139
   H+ + NADPH + beta D-Galactose ⇌ NADP + Dulcose  (cytosol)
   Genes: KDHFCO_01455 or KDHFCO_01865 or KDHFCO_06540 or KDHFCO_10675

21. galactitol:NADP+ 1-oxidoreductase (rxn15127_c0), EC 1.1.1.21, 1.1.1.139
   H+ + NADPH + alpha-D-Galactose ⇌ NADP + Dulcose  (cytosol)
   Genes: KDHFCO_01455 or KDHFCO_01865 or KDHFCO_06540 or KDHFCO_10675

22. xylitol:NADP+ oxidoreductase (rxn15189_c0), EC 1.1.1.21, 1.1.1.139
   NADP + Xylitol ⇌ H+ + NADPH + alpha-D-Xylose  (cytosol)
   Genes: KDHFCO_01455 or KDHFCO_01865 or KDHFCO_06540 or KDHFCO_10675

23. xylitol:NADP+ oxidoreductase (rxn15190_c0), EC 1.1.1.21, 1.1.1.139
   NADP + Xylitol ⇌ H+ + NADPH + beta-D-Xylose  (cytosol)
   Genes: KDHFCO_01455 or KDHFCO_01865 or KDHFCO_06540 or KDHFCO_10675

24. L-Arabitol:NAD+ 1-oxidoreductase (rxn15238_c0), EC 1.1.1.21, 1.1.1.139
   NAD + L-Lyxitol ⇌ H+ + NADH + beta-L-Arabinose  (cytosol)
   Genes: KDHFCO_01455 or KDHFCO_01865 or KDHFCO_06540 or KDHFCO_10675

25. L-Arabitol:NADP+ 1-oxidoreductase (rxn15240_c0), EC 1.1.1.21, 1.1.1.139
   NADP + L-Lyxitol ⇌ H+ + NADPH + beta-L-Arabinose  (cytosol)
   Genes: KDHFCO_01455 or KDHFCO_01865 or KDHFCO_06540 or KDHFCO_10675

26. L-Arabitol:NAD+ 1-oxidoreductase (rxn15239_c0), EC 1.1.1.21, 1.1.1.139
   NAD + L-Lyxitol ⇌ H+ + NADH + alpha-L-Arabinose  (cytosol)
   Genes: KDHFCO_01455 or KDHFCO_01865 or KDHFCO_06540 or KDHFCO_10675

27. L-Arabitol:NADP+ 1-oxidoreductase (rxn15241_c0), EC 1.1.1.21, 1.1.1.139
   NADP + L-Lyxitol ⇌ H+ + NADPH + alpha-L-Arabinose  (cytosol)
   Genes: KDHFCO_01455 or KDHFCO_01865 or KDHFCO_06540 or KDHFCO_10675

28. Propane-1,2-diol:NAD+ 1-oxidoreductase (rxn15345_c0), EC 1.1.1.21, 1.1.1.139
   NADP + (2S)-propane-1,2-diol ⇌ H+ + NADPH + L-Lactaldehyde  (cytosol)
   Genes: KDHFCO_01455 or KDHFCO_01865 or KDHFCO_06540 or KDHFCO_10675

29. Propane-1,2-diol:NAD+ 1-oxidoreductase (rxn15346_c0), EC 1.1.1.21, 1.1.1.139
   NADP + (R)-1,2-Propanediol ⇌ H+ + NADPH + D-Lactaldehyde  (cytosol)
   Genes: KDHFCO_01455 or KDHFCO_01865 or KDHFCO_06540 or KDHFCO_10675

Genes: KDHFCO_12640, KDHFCO_01455, KDHFCO_01865, KDHFCO_04990, KDHFCO_06540, KDHFCO_10675